Fatty acid biosynthesis in Homo sapiens
Subsystem of blankName (saracardoso/Metabolic_Models), a genome-scale metabolic model of Homo sapiens. It holds 62 reactions and 22 genes.

1. MAR00709, EC 3.1.2.2, 3.1.2.22
   H2O + palmitoyl-CoA → CoA + H+ + palmitate  (peroxisome)
   Genes: ACOT7 or ACOT2 or PPT1 or BAAT or ACOT4 or ACOT1 or ACOT6 or PPT2 or EGFL8
   Evidence: PMID 10092594, 6151837 Closed in the default model.

2. MAR02172, EC 3.1.2.14, 3.1.2.21
   dodecanoyl-[ACP] + H2O → [ACP] + H+ + lauric acid  (cytosol)
   Genes: OLAH or FASN

3. MAR02150, EC 2.3.1.85
   [ACP] + acetyl-CoA → acetyl-[ACP] + CoA  (cytosol)
   Genes: FASN
   Evidence: PMID 11750882, 4452359, 6137188, 7567999, 7834997, 8962082

4. MAR02151, EC 2.3.1.85, 2.3.1.39
   [ACP] + malonyl-CoA → CoA + malonyl-[ACP]  (cytosol)
   Genes: MCAT or FASN
   Evidence: PMID 11750882, 12882974, 4452359, 6137188, 7567999, 7834997, 8962082

5. 3-Oxoacyl-Acp Synthase, Mitochondrial Polyunsaturated Fatty Acid Biosynthesis (MAR02322), EC 2.3.1.85
   H+ + hexadecanoyl-[ACP] + malonyl-[ACP] → [ACP] + CO2 + 3-Oxostearoyl-ACP  (cytosol)
   Genes: OXSM
   Evidence: PMID 11750882, 4452359, 6137188, 7567999, 7834997, 8962082

6. Fatty Acid Synthase Polyunsaturated Fatty Acid Biosynthesis (MAR02323), EC 2.3.1.85
   H+ + NADPH + 3-Oxostearoyl-ACP → NADP+ + 3-Hydroxystearoyl-ACP  (cytosol)
   Genes: FASN
   Evidence: PMID 11750882, 4452359, 6137188, 7567999, 7834997, 8962082

7. Fatty Acid Synthase Polyunsaturated Fatty Acid Biosynthesis (MAR02325), EC 2.3.1.85
   3-Hydroxystearoyl-ACP → H2O + (2E)-Octadecenoyl-ACP  (cytosol)
   Genes: FASN
   Evidence: PMID 7567999

8. Fatty Acid Synthase Polyunsaturated Fatty Acid Biosynthesis (MAR02327), EC 2.3.1.85
   H+ + NADPH + (2E)-Octadecenoyl-ACP → NADP+ + Stearoyl-ACP  (cytosol)
   Genes: FASN
   Evidence: PMID 7567999

9. Oleoyl-Acp Hydrolase (MAR02329), EC 2.3.1.85
   H2O + Stearoyl-ACP → [ACP] + H+ + stearate  (cytosol)
   Genes: OLAH
   Evidence: PMID 7567999

10. MAR02177, EC 3.1.2.14, 2.3.1.85
   H2O + tetradecanoyl-[ACP] → [ACP] + H+ + myristic acid  (cytosol)
   Genes: OLAH or FASN

11. MAR02182, EC 3.1.2.14, 2.3.1.85
   H2O + hexadecanoyl-[ACP] → [ACP] + H+ + palmitate  (cytosol)
   Genes: OLAH or FASN
   Evidence: PMID 7567999

12. Fas180 (MAR11305), EC 2.7.1.91
   3 H+ + malonyl-CoA + 2 NADPH + palmitate → CO2 + CoA + H2O + 2 NADP+ + stearate  (cytosol)
   Evidence: PMID 22041191 Closed in the default model.

13. MAR02248, EC 3.1.2.14, 2.3.1.85
   H2O + tridecanoyl-[ACP] → [ACP] + H+ + tridecylic acid  (cytosol)
   Genes: OLAH or FASN

14. MAR02253, EC 3.1.2.14, 2.3.1.85
   H2O + pentadecanoyl-[ACP] → [ACP] + H+ + pentadecylic acid  (cytosol)
   Genes: OLAH or FASN

15. MAR02258, EC 3.1.2.14, 2.3.1.85
   H2O + heptadecanoyl-[ACP] → [ACP] + H+ + margaric acid  (cytosol)
   Genes: OLAH or FASN

16. Fatty Acyl Coenzyme A Desaturase (N-C18:2CoA -> N-C18:3CoA) (MAR00145), EC 1.14.19.1
   H+ + linolenoyl-CoA + NADH + O2 → (6Z,9Z,12Z,15Z)-octadecatetraenoyl-CoA + 2 H2O + NAD+  (cytosol)
   Genes: FADS2 Closed in the default model.

17. Fatty-Acyl Coenzyme A Elongation (N-C20:4CoA) (MAR00745), EC 2.3.1.86
   (6Z,9Z,12Z,15Z)-octadecatetraenoyl-CoA + 5 H+ + malonyl-CoA + 4 NADPH + O2 → (8Z,11Z,14Z,17Z)-eicosatetraenoyl-CoA + CO2 + CoA + 3 H2O + 4 NADP+  (cytosol)
   Genes: ELOVL5 or ELOVL4 or ELOVL6 or ELOVL2
   Evidence: PMID 11138005, 15189125 Closed in the default model.

18. Fatty Acyl Coenzyme A Desaturase (N-C20:4CoA -> N-C20:5CoA) (MAR00186), EC 1.14.19.1
   (8Z,11Z,14Z,17Z)-eicosatetraenoyl-CoA + H+ + NADH + O2 → (5Z,8Z,11Z,14Z,17Z)-eicosapentaenoyl-CoA + 2 H2O + NAD+  (cytosol)
   Genes: FADS1

19. Fatty-Acyl Coenzyme A Elongation (N-C20:5CoA) (MAR00749), EC 2.3.1.86
   (5Z,8Z,11Z,14Z,17Z)-eicosapentaenoyl-CoA + 5 H+ + malonyl-CoA + 4 NADPH + O2 → (7Z,10Z,13Z,16Z,19Z)-docosapentaenoyl-CoA + CO2 + CoA + 3 H2O + 4 NADP+  (cytosol)
   Genes: ELOVL5 or ELOVL4 or ELOVL6 or ELOVL2
   Evidence: PMID 11138005, 15189125 Closed in the default model.

20. Fatty Acyl Coenzyme A Desaturase (N-C18:2CoA -> N-C18:3CoA) (MAR00152), EC 1.14.99.25
   H+ + linoleoyl-CoA + NADH + O2 → gamma-linolenoyl-CoA + 2 H2O + NAD+  (cytosol)
   Genes: FADS2 or FADS1 Closed in the default model.

21. Fatty-Acyl Coenzyme A Elongation (N-C18:3CoA) (MAR00743), EC 2.3.1.86
   gamma-linolenoyl-CoA + 5 H+ + malonyl-CoA + 4 NADPH + O2 → CO2 + CoA + dihomo-gamma-linolenoyl-CoA + 3 H2O + 4 NADP+  (cytosol)
   Genes: ELOVL5 or ELOVL4 or ELOVL6 or ELOVL2
   Evidence: PMID 11138005, 15189125 Closed in the default model.

22. Fatty Acyl Coenzyme A Desaturase (N-C20:3CoA -> N-C20:4CoA) (MAR00181), EC 1.14.19.1
   dihomo-gamma-linolenoyl-CoA + H+ + NADH + O2 → arachidonyl-CoA + 2 H2O + NAD+  (cytosol)
   Genes: FADS1

23. Fatty-Acyl Coenzyme A Elongation (N-C20:4CoA) (MAR00747), EC 2.3.1.86
   arachidonyl-CoA + 5 H+ + malonyl-CoA + 4 NADPH + O2 → (7Z,10Z,13Z,16Z)-docosatetraenoyl-CoA + CO2 + CoA + 3 H2O + 4 NADP+  (cytosol)
   Genes: ELOVL5 or ELOVL4 or ELOVL6 or ELOVL2
   Evidence: PMID 11138005, 15189125 Closed in the default model.

24. Fatty Acyl Coenzyme A Desaturase (N-C22:4CoA -> N-C22:5CoA) (MAR00205), EC 1.14.19.1
   H+ + NADH + O2 + (7Z,10Z,13Z,16Z)-docosatetraenoyl-CoA → (4Z,7Z,10Z,13Z,16Z)-docosapentaenoyl-CoA + 2 H2O + NAD+  (peroxisome)

25. Fatty Acyl Coenzyme A Desaturase (N-C22:5CoA -> N-C22:6CoA) (MAR00218), EC 1.14.19.1
   H+ + NADH + O2 + (7Z,10Z,13Z,16Z,19Z)-docosapentaenoyl-CoA → (4Z,7Z,10Z,13Z,16Z,19Z)-docosahexaenoyl-CoA + 2 H2O + NAD+  (peroxisome)

26. Fatty Acyl Coenzyme A Synthase (N-C8:0CoA), Lumped Reaction (MAR01036), EC 2.3.1.86
   acetyl-CoA + 9 H+ + 3 malonyl-CoA + 6 NADPH → 3 CO2 + 3 CoA + 3 H2O + 6 NADP+ + octanoyl-CoA  (cytosol)
   Genes: FASN
   Evidence: PMID 11756679, 15507492, 2669958

27. Fatty Acyl Coenzyme A Synthase (N-C10:0CoA) (MAR01012), EC 2.3.1.86
   3 H+ + malonyl-CoA + 2 NADPH + octanoyl-CoA → CO2 + CoA + decanoyl-CoA + H2O + 2 NADP+  (cytosol)
   Evidence: PMID 11756679, 15507492, 2669958 Closed in the default model.

28. Fatty-Acyl Coenzyme A Synthase (N-C12:0CoA) (MAR01019), EC 2.3.1.86
   decanoyl-CoA + 3 H+ + malonyl-CoA + 2 NADPH → CO2 + CoA + H2O + lauroyl-CoA + 2 NADP+  (cytosol)
   Evidence: PMID 11756679, 15507492 Closed in the default model.

29. Fatty-Acyl Coenzyme A Synthase (N-C14:0CoA) (MAR01024), EC 2.3.1.86
   3 H+ + lauroyl-CoA + malonyl-CoA + 2 NADPH → CO2 + CoA + H2O + myristoyl-CoA + 2 NADP+  (cytosol)
   Evidence: PMID 11756679, 15507492, 2669958 Closed in the default model.

30. Fatty-Acyl Coenzyme A Synthase (N-C16:0CoA) (MAR01031), EC 2.3.1.86
   3 H+ + malonyl-CoA + myristoyl-CoA + 2 NADPH → CO2 + CoA + H2O + 2 NADP+ + palmitoyl-CoA  (cytosol)
   Evidence: PMID 11756679, 15507492, 2669958 Closed in the default model.

31. Palmitoyl Coenzyme A Desaturase (N-C16:0CoA -> N-C16:1CoA) (MAR00144), EC 1.14.19.1
   H+ + NADH + O2 + palmitoyl-CoA → 2 H2O + NAD+ + palmitoleoyl-CoA  (cytosol)
   Genes: SCD
   Evidence: PMID 14967823

32. RE3241C (MAR03618), EC 2.3.1.16
   H+ + malonyl-CoA + palmitoleoyl-CoA → CO2 + CoA + 3-Oxo-Cis-9-Octadecenoyl Coenzyme A  (cytosol)
   Genes: ELOVL5 or ELOVL4 or ELOVL6 or ELOVL2
   Evidence: PMID 10970790 Closed in the default model.

33. RE3242C (MAR03620), EC 2.3.1.16
   H+ + NADPH + 3-Oxo-Cis-9-Octadecenoyl Coenzyme A → NADP+ + 3(S)-Hydroxy-Cis-9-Octadecenoyl Coenzyme A  (cytosol)
   Evidence: PMID 10970790 Closed in the default model.

34. RE3243C (MAR03623), EC 4.2.1.17
   3(S)-Hydroxy-Cis-9-Octadecenoyl Coenzyme A → H2O + Trans,Cis-2,9-Octadecadienoyl Coenzyme A  (cytosol)
   Evidence: PMID 10970790, 11567032, 2114179 Closed in the default model.

35. RE3244C (MAR03745), EC 5.1.99.4
   H+ + NADPH + Trans,Cis-2,9-Octadecadienoyl Coenzyme A → NADP+ + oleoyl-CoA  (cytosol)
   Evidence: PMID 10970790 Closed in the default model.

36. Fatty Acyl Coenzyme A Desaturase (N-C18:1CoA -> N-C18:2CoA) (MAR00149), EC 1.14.99.25
   H+ + NADH + O2 + oleoyl-CoA → (6Z,9Z)-octadecadienoyl-CoA + 2 H2O + NAD+  (cytosol)
   Genes: FADS2 Closed in the default model.

37. Fatty-Acyl Coenzyme A Synthase (N-C18:0CoA) (MAR01032), EC 2.3.1.86
   3 H+ + malonyl-CoA + 2 NADPH + palmitoyl-CoA → CO2 + CoA + H2O + 2 NADP+ + stearoyl-CoA  (cytosol)
   Evidence: PMID 11756679, 15507492, 2669958 Closed in the default model.

38. Stearoyl Coenzyme A Desaturase (N-C18:0CoA -> N-C18:1CoA) (MAR00146), EC 1.14.19.1
   H+ + NADH + O2 + stearoyl-CoA → 2 H2O + NAD+ + oleoyl-CoA  (cytosol)
   Genes: SCD
   Evidence: PMID 14967823

39. Stearoyl Coenzyme A Desaturase (N-C18:0CoA -> N-C18:1CoA) (MAR00147), EC 1.14.19.1
   H+ + NADH + O2 + stearoyl-CoA → 2 H2O + NAD+ + 11-Octadecenoyl Coenzyme A  (cytosol)
   Genes: SCD
   Evidence: PMID 14967823

40. Fatty Acyl Coenzyme A Desaturase (N-C18:1CoA -> N-C18:2CoA) (MAR00150), EC 1.14.19.1
   H+ + NADH + O2 + 11-Octadecenoyl Coenzyme A → (6Z,9Z)-octadecadienoyl-CoA + 2 H2O + NAD+  (cytosol)
   Genes: FADS2 Closed in the default model.

41. Stearoyl Coenzyme A Desaturase (N-C18:0CoA -> N-C18:1CoA) (MAR00148), EC 1.14.19.1
   H+ + NADH + O2 + stearoyl-CoA → (2E)-octadecenoyl-CoA + 2 H2O + NAD+  (cytosol)
   Genes: SCD
   Evidence: PMID 14967823

42. Fatty Acyl Coenzyme A Desaturase (N-C18:1CoA -> N-C18:2CoA) (MAR00151), EC 1.14.99.25
   (2E)-octadecenoyl-CoA + H+ + NADH + O2 → (6Z,9Z)-octadecadienoyl-CoA + 2 H2O + NAD+  (cytosol)
   Genes: FADS2

43. Desaturation of Myristic Acid to 9-Tetradecenoic Acid (MAR09938), EC 1.14.19.1
   H+ + myristoyl-CoA + NADH + O2 → 2 H2O + NAD+ + Tetradecenoyl Coenzyme A (N-C14:1)  (cytosol)
   Genes: FADS2 Closed in the default model.

44. B-Ketoacyl Synthetase (Palmitate, N-C16:0) (MAR01471), EC 2.3.1.85
   acetyl-CoA + 20 H+ + 7 malonyl-CoA + 14 NADPH → 7 CO2 + 8 CoA + 6 H2O + 14 NADP+ + palmitate  (cytosol)
   Evidence: PMID 11756679, 15507492, 2669958 Closed in the default model.

45. (3R)-3-Hydroxytetradecanoyl-[Acyl-Carrier-Protein]:NADP+ Oxidoreductase Fatty Acid Biosynthesis (MAR02185), EC 2.3.1.85
   HMA + NADP+ → 3-oxotetradecanoyl-[ACP] + H+ + NADPH  (cytosol)
   Genes: FASN
   Evidence: PMID 11750882, 4452359, 6137188, 7567999, 7834997, 8962082

46. RE0569E (MAR02494)
   H+ + malonyl-CoA + eicosanoyl-CoA → CO2 + CoA + 3-oxodocosanoyl-CoA  (extracellular)
   Genes: LOXL2
   Evidence: PMID 10479480 Closed in the default model.

47. RE3241R (MAR03619), EC 2.3.1.16
   H+ + malonyl-CoA + palmitoleoyl-CoA → CO2 + CoA + 3-Oxo-Cis-9-Octadecenoyl Coenzyme A  (endoplasmic reticulum)
   Genes: ELOVL5 or ELOVL1 or ELOVL6 or ELOVL2
   Evidence: PMID 10970790

48. RE3242R (MAR03621), EC 4.2.1.17
   H+ + NADPH + 3-Oxo-Cis-9-Octadecenoyl Coenzyme A ⇌ NADP+ + 3(S)-Hydroxy-Cis-9-Octadecenoyl Coenzyme A  (endoplasmic reticulum)
   Genes: ELOVL1
   Evidence: PMID 10970790

49. RE3243R (MAR03624), EC 4.2.1.17
   3(S)-Hydroxy-Cis-9-Octadecenoyl Coenzyme A ⇌ H2O + Trans,Cis-2,9-Octadecadienoyl Coenzyme A  (endoplasmic reticulum)
   Genes: ELOVL1
   Evidence: PMID 10970790, 11567032, 2114179

50. RE3244R (MAR03749)
   H+ + NADPH + Trans,Cis-2,9-Octadecadienoyl Coenzyme A ⇌ NADP+ + oleoyl-CoA  (endoplasmic reticulum)
   Genes: ELOVL1
   Evidence: PMID 10970790

51. RE3224R (MAR03604)
   H+ + malonyl-CoA + oleoyl-CoA → CO2 + CoA + 3-oxo-11-cis-eicosenoyl-CoA  (endoplasmic reticulum)
   Genes: ELOVL5 or ELOVL1 or ELOVL6 or ELOVL2
   Evidence: PMID 10970790

52. RE3227R (MAR03607)
   H+ + NADPH + 3-oxo-11-cis-eicosenoyl-CoA ⇌ NADP+ + 3(S)-hydroxy-11-cis-eicosenoyl-CoA  (endoplasmic reticulum)
   Genes: ELOVL1
   Evidence: PMID 10970790

53. RE3228R (MAR03608)
   3(S)-hydroxy-11-cis-eicosenoyl-CoA ⇌ H2O + trans,cis-2,11-eicosadienoyl-CoA  (endoplasmic reticulum)
   Genes: ELOVL1
   Evidence: PMID 10970790

54. RE3229R (MAR03609)
   H+ + NADPH + trans,cis-2,11-eicosadienoyl-CoA ⇌ (11Z)-eicosenoyl-CoA + NADP+  (endoplasmic reticulum)
   Genes: ELOVL1
   Evidence: PMID 10970790

55. RE3225R (MAR03605)
   (11Z)-eicosenoyl-CoA + H+ + malonyl-CoA → CO2 + CoA + 3-oxo-13cis-docosenoyl-CoA  (endoplasmic reticulum)
   Genes: ELOVL5 or ELOVL1 or ELOVL6 or ELOVL2
   Evidence: PMID 10970790

56. RE3230R (MAR03610)
   H+ + NADPH + 3-oxo-13cis-docosenoyl-CoA ⇌ NADP+ + 3(S)-hydroxy-13-cis-docosenoyl-CoA  (endoplasmic reticulum)
   Genes: ELOVL1
   Evidence: PMID 10970790

57. RE3231R (MAR03611)
   3(S)-hydroxy-13-cis-docosenoyl-CoA ⇌ H2O + trans,cis-2,13-docosadienoyl-CoA  (endoplasmic reticulum)
   Genes: ELOVL1
   Evidence: PMID 10970790

58. RE3232R (MAR03612)
   H+ + NADPH + trans,cis-2,13-docosadienoyl-CoA ⇌ (13Z)-docosenoyl-CoA + NADP+  (endoplasmic reticulum)
   Genes: ELOVL1
   Evidence: PMID 10970790

59. RE3226R (MAR03606)
   (13Z)-docosenoyl-CoA + H+ + malonyl-CoA → CO2 + CoA + 3-oxo-cis-15-tetracosaenoyl-CoA  (endoplasmic reticulum)
   Genes: ELOVL5 or ELOVL1 or ELOVL6 or ELOVL2
   Evidence: PMID 10970790

60. RE3234R (MAR03615), EC 1.1.1.35
   H+ + NADPH + 3-oxo-cis-15-tetracosaenoyl-CoA ⇌ NADP+ + 3(S)-hydroxy-cis-15-tetracosaenoyl-CoA  (endoplasmic reticulum)
   Genes: ELOVL1
   Evidence: PMID 10970790

61. RE3235R (MAR03616), EC 1.1.1.35
   3(S)-hydroxy-cis-15-tetracosaenoyl-CoA ⇌ H2O + trans,cis-2,15-tetracosadienoyl-CoA  (endoplasmic reticulum)
   Genes: ELOVL1
   Evidence: PMID 10970790

62. RE3236R (MAR03617)
   H+ + NADPH + trans,cis-2,15-tetracosadienoyl-CoA ⇌ (15Z)-tetracosenoyl-CoA + NADP+  (endoplasmic reticulum)
   Genes: ELOVL1
   Evidence: PMID 10970790

Genes: ACOT7, ACOT2, PPT1, BAAT, ACOT4, ACOT1, ACOT6, PPT2, EGFL8, FASN, MCAT, OLAH, SCD, FADS2, FADS1, ELOVL5, ELOVL4, ELOVL6, ELOVL2, OXSM, LOXL2, ELOVL1